MetaCyc:chorismate biosynthesis from 3-dehydroquinate in an organism or community that the file does not name
Subsystem of Model Exported from COBRA Toolbox (emilpaulitz/PCM), a genome-scale metabolic model of an organism or community that the file does not name. It holds 9 reactions and 4 genes.

reaction | equation | compartment | EC | gene rule | PMID
R01714: 5-O-(1-Carboxyvinyl)-3-phosphoshikimate phosphate-lyase (chorismate-forming) | 5-Enolpyruvyl-shikimate-3-phosphate + 12.5904 prot_G00007 → Orthophosphate + Chorismate | chloroplast | 4.2.3.5 | ATBur_0_1G44530 | -
R02413: shikimate:NADP+ 3-oxidoreductase | Nicotinamide adenine dinucleotide phosphate - reduced + H+, proton + 3-Dehydroshikimate + 0.0463745 prot_G00878 → Nicotinamide adenine dinucleotide phosphate + Shikimate | chloroplast | 1.1.1.25, 1.1.1.282 | ATBur_0_3G15590 | -
SAK_h: SA kinase | Adenosine 5-triphosphate + Shikimate + 0.44804 prot_standard → Adenosine 5-diphosphate + H+, proton + Shikimate 3-phosphate | chloroplast | 2.7.1.71 | - | -
R03460_EXP_1: phosphoenolpyruvate:3-phosphoshikimate 5-O-(1-carboxyvinyl)-transferase | Phosphoenolpyruvate + Shikimate 3-phosphate + 0.128914 prot_G00386 → Orthophosphate + 5-Enolpyruvyl-shikimate-3-phosphate | chloroplast | 2.5.1.19 | ATBur_0_1G44540 | -
R03460_REV_EXP_1: phosphoenolpyruvate:3-phosphoshikimate 5-O-(1-carboxyvinyl)-transferase (reversible) | Orthophosphate + 5-Enolpyruvyl-shikimate-3-phosphate + 0.128914 prot_G00386 → Phosphoenolpyruvate + Shikimate 3-phosphate | chloroplast | 2.5.1.19 | ATBur_0_1G44540 | -
R03460_EXP_2: phosphoenolpyruvate:3-phosphoshikimate 5-O-(1-carboxyvinyl)-transferase | Phosphoenolpyruvate + Shikimate 3-phosphate + 0.128847 prot_G00508 → Orthophosphate + 5-Enolpyruvyl-shikimate-3-phosphate | chloroplast | 2.5.1.19 | ATBur_0_2G44010 | -
R03460_REV_EXP_2: phosphoenolpyruvate:3-phosphoshikimate 5-O-(1-carboxyvinyl)-transferase (reversible) | Orthophosphate + 5-Enolpyruvyl-shikimate-3-phosphate + 0.128847 prot_G00508 → Phosphoenolpyruvate + Shikimate 3-phosphate | chloroplast | 2.5.1.19 | ATBur_0_2G44010 | -
R03084: 3-dehydroquinate hydro-lyase | 3-Dehydroquinate + 0.0492168 prot_G00878 → H2O, water + 3-Dehydroshikimate | chloroplast | 4.2.1.10 | ATBur_0_3G15590 | -
R03084_REV: 3-dehydroquinate hydro-lyase (reversible) | H2O, water + 3-Dehydroshikimate + 0.0492168 prot_G00878 → 3-Dehydroquinate | chloroplast | 4.2.1.10 | ATBur_0_3G15590 | -

Genes: ATBur_0_1G44530, ATBur_0_3G15590, ATBur_0_1G44540, ATBur_0_2G44010